Phenylalanine metabolism in Hafnia alvei ATCC 51873
Subsystem of AGORA2 Hafnia alvei ATCC 51873, a genome-scale metabolic model of Hafnia alvei ATCC 51873, version 2.01. It holds 14 reactions and 26 genes.
Reactions are grouped by the subsystem they have in other AGORA2 strains.

reaction | equation | compartment | EC | gene rule | PMID
DDPA: 3-deoxy-D-arabino-heptulosonate 7-phosphate synthetase | D-Erythrose 4-phosphate + H2O + Phosphoenolpyruvate -> 2-Dehydro-3-deoxy-D-arabino-heptonate 7-phosphate + phosphate | cytoplasm | 4.1.2.15 | g.23113.CDS.4091 or g.23113.CDS.907 or g.23113.CDS.134 | -
DHQS: 3-dehydroquinate synthase | 2-Dehydro-3-deoxy-D-arabino-heptonate 7-phosphate -> 3-Dehydroquinate + phosphate | cytoplasm | 4.2.3.4 | g.23113.CDS.1408 | -
DHQTi: 3-dehydroquinate dehydratase, irreversible | 3-Dehydroquinate -> 3-Dehydroshikimate + H2O | cytoplasm | 4.2.1.10 | g.23113.CDS.4285 | -
SHK3Dr: shikimate dehydrogenase | 3-Dehydroshikimate + H+ + NADPH <-> NADP+ + Shikimate | cytoplasm | 1.1.1.25 | g.23113.CDS.539 or g.23113.CDS.1138 | -
SHKK: shikimate kinase | ATP + Shikimate -> ADP + H+ + Shikimate 5-phosphate | cytoplasm | 2.7.1.71 | 1002364.3.1182_1.peg | -
PSCVT: 3-phosphoshikimate 1-carboxyvinyltransferase | Phosphoenolpyruvate + Shikimate 5-phosphate <-> 5-O-(1-Carboxyvinyl)-3-phosphoshikimate + phosphate | cytoplasm | 2.5.1.19 | 1002364.3.3657_6.peg | -
CHORS: chorismate synthase | 5-O-(1-Carboxyvinyl)-3-phosphoshikimate -> chorismate + phosphate | cytoplasm | 4.2.3.5 | 1002364.3.2252_9.peg | -
CHORM: chorismate mutase | chorismate -> Prephenate | cytoplasm | 5.4.99.5 | 1002364.3.779_10_13.peg or 1002364.3.780_10_23.peg | -
LARGNAT: L-arogenate:2-oxoglutarate aminotransferase | L-Arogenate + Oxaloacetate <-> L-aspartate + Prephenate | cytoplasm | 2.6.1.57 | 1002364.3.2103_21.peg or 1002364.3.2352_21.peg or 1002364.3.2543_21.peg or 1002364.3.2780_19.peg or 1002364.3.3629_21.peg or 1002364.3.3744_20.peg or 1002364.3.382_21.peg or 1002364.3.3907_21.peg or 1002364.3.4255_16.peg or 1002364.3.4404_21.peg or 1002364.3.634_21.peg | -
PPNDH: prephenate dehydratase | H+ + Prephenate -> CO2 + H2O + keto-phenylpyruvate | cytoplasm | 4.2.1.51 | 1002364.3.779_10_13.peg | -
PHETA1: Phenylalanine Transaminase | 2-Oxoglutarate + L-phenylalanine <-> L-glutamate + keto-phenylpyruvate | cytoplasm | 2.6.1.1, 2.6.1.42, 2.6.1.5, 2.6.1.57, 2.6.1.58, 2.6.1.9 | 1002364.3.2103_21.peg or 1002364.3.2352_21.peg or 1002364.3.2543_21.peg or 1002364.3.2780_19.peg or 1002364.3.3629_21.peg or 1002364.3.3744_20.peg or 1002364.3.382_21.peg or 1002364.3.3907_21.peg or 1002364.3.4255_16.peg or 1002364.3.4404_21.peg or 1002364.3.634_21.peg | -
PHYCBOXL: L-Phenylalanine Carboxy-Lyase | H+ + L-phenylalanine -> CO2 + 2-phenylethanamine | cytoplasm | 4.1.1.28, 4.1.1.53 | g.23113.CDS.2082 | -
r0545: Phenylacetaldehyde:NAD+ Oxidoreductase Phenylalanine Metabolism Styrene Degradation | H2O + NAD+ + phenylacetaldehyde -> 2 H+ + NADH + phenylacetate | cytoplasm | 1.2.1.5 | g.23113.CDS.4211 | -
PACCOAL: Phenylacetate Coenzyme A Ligase | ATP + CoA + phenylacetate -> AMP + phenylacetyl-CoA(4-) + Diphosphate | cytoplasm | 6.2.1.30 | g.23113.CDS.1600 | -

Genes: 1002364.3.779_10_13.peg, 1002364.3.780_10_23.peg, 1002364.3.2252_9.peg, g.23113.CDS.4091, g.23113.CDS.907, g.23113.CDS.134, g.23113.CDS.1408, g.23113.CDS.4285, 1002364.3.2103_21.peg, 1002364.3.2352_21.peg, 1002364.3.2543_21.peg, 1002364.3.2780_19.peg, 1002364.3.3629_21.peg, 1002364.3.3744_20.peg, 1002364.3.382_21.peg, 1002364.3.3907_21.peg, 1002364.3.4255_16.peg, 1002364.3.4404_21.peg, 1002364.3.634_21.peg, g.23113.CDS.1600, g.23113.CDS.2082, 1002364.3.3657_6.peg, g.23113.CDS.539, g.23113.CDS.1138, 1002364.3.1182_1.peg, g.23113.CDS.4211